One subsystem of filtered-Reactions.tbl (DriesClose/Validation-PaRMMoSaHN), a genome-scale metabolic model of an organism or community that the file does not name: 5 reactions and 9 genes.

1. hydrogen-carbonate:L-glutamine amido-ligase (ADP-forming, carbamate-phosphorylating), EC 6.3.5.5, 2.7.2.9
   H2O + 2 ATP + L-Glutamine + H2CO3 -> 2 H+ + 2 ADP + Phosphate + L-Glutamate + Carbamoylphosphate  (cytosol)
   Genes: (NOEMGP_09090 or NOEMGP_09380 or NOEMGP_18755) and NOEMGP_09095
   KEGG R00575; MetaNetX MNXR96485

2. Carbamoyl-phosphate:L-aspartate carbamoyltransferase, EC 2.1.3.2
   Carbamoylphosphate + L-Aspartate <-> H+ + Phosphate + N-Carbamoyl-L-aspartate  (cytosol)
   Genes: NOEMGP_00835
   KEGG R01397; MetaNetX MNXR96080

3. (S)-Dihydroorotate amidohydrolase, EC 3.5.2.3
   H2O + S-Dihydroorotate <-> H+ + N-Carbamoyl-L-aspartate  (cytosol)
   Genes: NOEMGP_15685 or NOEMGP_15940 or NOEMGP_21255
   KEGG R01993; MetaNetX MNXR97428

4. (S)-dihydroorotate:NAD+ oxidoreductase, EC 1.3.1.14
   NAD + S-Dihydroorotate -> H+ + NADH + Orotate  (cytosol)
   Genes: NOEMGP_19330
   KEGG R01869; MetaNetX MNXR97424

5. rxn07456, EC 6.3.5.5, 2.7.2.9
   NH3 + 2 ATP + H2CO3 -> 2 H+ + 2 ADP + Phosphate + Carbamoylphosphate  (cytosol)
   Genes: (NOEMGP_09090 or NOEMGP_09380 or NOEMGP_18755) and NOEMGP_09095
   KEGG R07641; MetaNetX MNXR96486

Subsystem: UMP biosynthesis III